AGORA2 Clostridiaceae nov ERR1022373: Phenylalanine metabolism
Organism: Clostridiaceae nov ERR1022373
10 reactions and 11 genes.

- D-Erythrose 4-phosphate + H2O + Phosphoenolpyruvate => 2-Dehydro-3-deoxy-D-arabino-heptonate 7-phosphate + phosphate in the cytosol. 3-deoxy-D-arabino-heptulosonate 7-phosphate synthetase (EC 4.1.2.15), encoded by (ERR1022373.contigs.RAST.CDS.1386 or ERR1022373.contigs.RAST.CDS.1378) and unknown genes.
- 2-Dehydro-3-deoxy-D-arabino-heptonate 7-phosphate => 3-Dehydroquinate + phosphate in the cytosol. 3-dehydroquinate synthase (EC 4.2.3.4), encoded by ERR1022373.contigs.RAST.CDS.1385.
- 3-Dehydroquinate => 3-Dehydroshikimate + H2O in the cytosol. 3-dehydroquinate dehydratase, irreversible (EC 4.2.1.10), encoded by ERR1022373.contigs.RAST.CDS.1379.
- 3-Dehydroshikimate + H+ + NADPH <=> NADP+ + Shikimate in the cytosol. shikimate dehydrogenase (EC 1.1.1.25), encoded by ERR1022373.contigs.RAST.CDS.1381.
- ATP + Shikimate => ADP + H+ + Shikimate 5-phosphate in the cytosol. shikimate kinase (EC 2.7.1.71), encoded by ERR1022373.contigs.RAST.CDS.1380.
- Phosphoenolpyruvate + Shikimate 5-phosphate <=> 5-O-(1-Carboxyvinyl)-3-phosphoshikimate + phosphate in the cytosol. 3-phosphoshikimate 1-carboxyvinyltransferase (EC 2.5.1.19), encoded by ERR1022373.contigs.RAST.CDS.1384.
- 5-O-(1-Carboxyvinyl)-3-phosphoshikimate => chorismate + phosphate in the cytosol. chorismate synthase (EC 4.2.3.5), encoded by ERR1022373.contigs.RAST.CDS.1383.
- L-Arogenate + Oxaloacetate <=> L-aspartate + Prephenate in the cytosol. L-arogenate:2-oxoglutarate aminotransferase (EC 2.6.1.57), encoded by ERR1022373.contigs.RAST.CDS.247.
- H+ + Prephenate => CO2 + H2O + keto-phenylpyruvate in the cytosol. prephenate dehydratase (EC 4.2.1.51), encoded by ERR1022373.contigs.RAST.CDS.1382.
- 2-Oxoglutarate + L-phenylalanine <=> L-glutamate + keto-phenylpyruvate in the cytosol. Phenylalanine Transaminase (EC 2.6.1.1, 2.6.1.42, 2.6.1.5, 2.6.1.57, 2.6.1.58, 2.6.1.9), encoded by ERR1022373.contigs.RAST.CDS.247 or (ERR1022373.contigs.RAST.CDS.3305 and unknown gene).

Genes: ERR1022373.contigs.RAST.CDS.1383, ERR1022373.contigs.RAST.CDS.1386, ERR1022373.contigs.RAST.CDS.1378, ERR1022373.contigs.RAST.CDS.1385, ERR1022373.contigs.RAST.CDS.1379, ERR1022373.contigs.RAST.CDS.247, ERR1022373.contigs.RAST.CDS.3305, ERR1022373.contigs.RAST.CDS.1382, ERR1022373.contigs.RAST.CDS.1384, ERR1022373.contigs.RAST.CDS.1381, ERR1022373.contigs.RAST.CDS.1380